Transport, Inner Membrane in Corynebacterium simulans
Subsystem of KBase model GCF_001586215.1, a genome-scale metabolic model of Corynebacterium simulans. It holds 23 reactions and 25 genes.
The model file names no subsystems; reactions are grouped by the subsystem or pathway that their identifiers have in BiGG, VMH, KEGG or MetaCyc, so a group may be only a fragment of its pathway.

1. D-glucosamine transport via PEP:Pyr PTS
   Phosphoenolpyruvate [cytosol] + GLUM [extracellular space] <-> Pyruvate [cytosol] + D-Glucosamine phosphate [cytosol]
   Genes: WM42_RS11985

2. D-fructose transport via PEP:Pyr PTS
   Phosphoenolpyruvate [cytosol] + D-Fructose [extracellular space] <-> Pyruvate [cytosol] + D-fructose-1-phosphate [cytosol]
   Genes: WM42_RS11975 and WM42_RS11985

3. mannitol transport via PEP:Pyr PTS
   Phosphoenolpyruvate [cytosol] + D-Mannitol [extracellular space] <-> Pyruvate [cytosol] + D-mannitol-1-phosphate [cytosol]
   Genes: WM42_RS11985

4. maltose transport via PEP:Pyr PTS
   Phosphoenolpyruvate [cytosol] + Maltose [extracellular space] <-> Pyruvate [cytosol] + maltose-6-phosphate [cytosol]
   Genes: WM42_RS11985

5. sucrose transport via PEP:Pyr PTS
   Phosphoenolpyruvate [cytosol] + Sucrose [extracellular space] <-> Pyruvate [cytosol] + 6-Phosphosucrose [cytosol]
   Genes: WM42_RS11985 and WM42_RS04555

6. Galactitol transport via PEP:Pyr PTS
   Phosphoenolpyruvate [cytosol] + Dulcose [extracellular space] <-> Pyruvate [cytosol] + Galactitol 1-phosphate [cytosol]
   Genes: WM42_RS11985

7. N-Acetyl-D-glucosamine transport via PEP:Pyr PTS
   Phosphoenolpyruvate [cytosol] + N-Acetyl-D-glucosamine [extracellular space] <-> Pyruvate [cytosol] + N-Acetyl-D-glucosamine 6-phosphate [cytosol]
   Genes: WM42_RS05355 and WM42_RS11985

8. arbutin transport via PEP:Pyr PTS
   Phosphoenolpyruvate [cytosol] + Ursin [extracellular space] <-> Pyruvate [cytosol] + Arbutin-6P [cytosol]
   Genes: WM42_RS11985 and WM42_RS08265

9. D-sorbitol transport via PEP:Pyr PTS
   Phosphoenolpyruvate [cytosol] + Sorbitol [extracellular space] <-> Pyruvate [cytosol] + Sorbitol 6-phosphate [cytosol]
   Genes: WM42_RS11985

10. D-mannose transport via PEP:Pyr PTS
   Phosphoenolpyruvate [cytosol] + D-Mannose [extracellular space] <-> Pyruvate [cytosol] + D-mannose-6-phosphate [cytosol]
   Genes: WM42_RS11985 and WM42_RS03625

11. D-glucose transport via PEP:Pyr PTS
   D-Glucose [extracellular space] + Phosphoenolpyruvate [cytosol] <-> Pyruvate [cytosol] + D-glucose-6-phosphate [cytosol]
   Genes: WM42_RS11985

12. trehalose transport via PEP:Pyr PTS
   Phosphoenolpyruvate [cytosol] + TRHL [extracellular space] <-> Pyruvate [cytosol] + Trehalose 6-phosphate [cytosol]
   Genes: WM42_RS11985

13. ATP phosphohydrolase (glycerol-3-phosphate-importing), EC 3.6.3.20, 7.6.2.j
   H2O [cytosol] + ATP [cytosol] + Glycerol-3-phosphate [extracellular space] -> ADP [cytosol] + Phosphate [cytosol] + H+ [cytosol] + Glycerol-3-phosphate [cytosol]
   Genes: WM42_RS03530 or WM42_RS03525 or WM42_RS03520

14. Na+/glutamate symport
   L-Glutamate [extracellular space] + Na+ [extracellular space] <-> L-Glutamate [cytosol] + Na+ [cytosol]
   Genes: WM42_RS07060 and WM42_RS08235 and WM42_RS01975

15. arginine/ornithine antiporter
   L-Arginine [extracellular space] + Ornithine [cytosol] <-> L-Arginine [cytosol] + Ornithine [extracellular space]
   Genes: WM42_RS12795 and WM42_RS02230

16. nonpolar-amino-acid-transporting ATPase, EC 3.6.3.22
   H2O [cytosol] + ATP [cytosol] + L-Methionine [extracellular space] -> ADP [cytosol] + Phosphate [cytosol] + L-Methionine [cytosol] + H+ [cytosol]
   Genes: WM42_RS04170 and WM42_RS04155 and WM42_RS04160

17. D-xylose transport in via proton symport
   H+ [extracellular space] + Xylose [extracellular space] <-> H+ [cytosol] + Xylose [cytosol]
   Genes: WM42_RS09185

18. D-methionine transport via ABC system, EC 7.4.2.j
   H2O [cytosol] + ATP [cytosol] + D-Methionine [extracellular space] -> ADP [cytosol] + Phosphate [cytosol] + H+ [cytosol] + D-Methionine [cytosol]
   Genes: WM42_RS04170 and WM42_RS04155 and WM42_RS04160

19. ATP phosphohydrolase (disaccharide-importing), EC 3.6.3.18
   H2O [cytosol] + ATP [cytosol] + Amylotriose [extracellular space] -> ADP [cytosol] + Phosphate [cytosol] + H+ [cytosol] + Amylotriose [cytosol]
   Genes: WM42_RS03800 and WM42_RS03805 and WM42_RS03795 and WM42_RS03790

20. Maltose-ABC transport, EC 3.6.3.18, 3.6.3.19, 3.A.1.1.-
   H2O [cytosol] + ATP [cytosol] + Maltose [extracellular space] -> ADP [cytosol] + Phosphate [cytosol] + H+ [cytosol] + Maltose [cytosol]
   Genes: WM42_RS03790 or (WM42_RS03800 and WM42_RS03805 and WM42_RS03795)

21. maltohexaose transport via ABC system
   H2O [cytosol] + ATP [cytosol] + Maltohexaose [extracellular space] -> ADP [cytosol] + Phosphate [cytosol] + H+ [cytosol] + Maltohexaose [cytosol]
   Genes: WM42_RS03800 or WM42_RS03805 or WM42_RS03790 or WM42_RS03795

22. ATP phosphohydrolase (polar-amino-acid-importing), EC 3.6.3.21, 7.4.2.1
   H2O [cytosol] + ATP [cytosol] + L-Glutamine [extracellular space] -> ADP [cytosol] + Phosphate [cytosol] + L-Glutamine [cytosol] + H+ [cytosol]
   Genes: WM42_RS08290

23. thiamine transport via ABC system, EC 7.6.2.p
   H2O [cytosol] + ATP [cytosol] + Thiamin [extracellular space] -> ADP [cytosol] + Phosphate [cytosol] + H+ [cytosol] + Thiamin [cytosol]
   Genes: WM42_RS04735 and WM42_RS04730

Genes: WM42_RS11985, WM42_RS11975, WM42_RS03530, WM42_RS03525, WM42_RS03520, WM42_RS07060, WM42_RS08235, WM42_RS01975, WM42_RS12795, WM42_RS02230, WM42_RS04170, WM42_RS04155, WM42_RS04160, WM42_RS04555, WM42_RS09185, WM42_RS05355, WM42_RS08265, WM42_RS03800, WM42_RS03805, WM42_RS03795, WM42_RS03790, WM42_RS03625, WM42_RS08290, WM42_RS04735, WM42_RS04730